# Phosphatidylethanolamine Biosynthesis PE(20:0/20:3(8Z,11Z,14Z)) (SMP0082524, PW083542)

Organism: Bos taurus
Category: Metabolite Pathway / Metabolic
Propagated by homology from SMP0015419

## Description
Phosphatidylethanolamines (PE) are a class of phospholipids that incorporate a phosphoric acid headgroup into a diacylglycerol backbone. They are the second most abundant phospholipid in eukaryotic cell membranes, and contrary to phosphatidylcholine, it is concentrated with phosphatidylserine in the cell membrane's inner leaflet. In the visualization, all enzymes that are dark green in colour are membrane-localized. The first pathway synthesizes phosphatidylethanolamine from ethanolamine via the Kennedy pathway. First, the cytosol-localized enzyme choline/ethanolamine kinase catalyzes the conversion of choline into phosphocholine. Second, choline-phosphate cytidylyltransferase, localized to the endoplasmic reticulum membrane, catalyzes the conversion of phosphocholine to CDP-choline. Last, choline/ethanolaminephosphotransferase catalyzes phosphatidylcholine biosynthesis from CDP-choline. It requires either magnesium or manganese ions as cofactors. Phosphatidylethanolamine is also synthesized from phosphatidylserine at the mitochondrial inner membrane by phosphatidylserine decarboxylase. Phosphatidylserine, itself, is synthesized using a base-exchange reaction with phosphatidylcholine. This reaction is catalyzed by phosphatidylserine synthase which is located in the endoplasmic reticulum membrane.

## Reactions and transport
1. Ethanolamine + Adenosine triphosphate => Adenosine diphosphate + Hydrogen Ion + O-Phosphoethanolamine; enzyme: Choline kinase alpha (CHKA); EC 2.7.1.82
2. Cytidine triphosphate + O-Phosphoethanolamine => CDP-Ethanolamine + Pyrophosphate; enzyme: Ethanolamine-phosphate cytidylyltransferase (PCYT2); EC 2.7.7.14
3. DG(20:0/20:3(8Z,11Z,14Z)/0:0) + CDP-Ethanolamine => Cytidine monophosphate + PE(20:0/20:3(8Z,11Z,14Z)); enzyme: Ethanolaminephosphotransferase 1 (SELENOI)
4. Transport: PE(20:0/20:3(8Z,11Z,14Z)) [Endoplasmic Reticulum Membrane] => PE(20:0/20:3(8Z,11Z,14Z)) [Mitochondrial Inner Membrane]
5. L-Serine + PC(20:0/20:3(8Z,11Z,14Z)) => PS(20:0/20:3(8Z,11Z,14Z)) + Choline; enzyme: Phosphatidylserine synthase 1 (PTDSS1); EC 2.7.8.-
6. Transport: PS(20:0/20:3(8Z,11Z,14Z)) [Endoplasmic Reticulum Membrane] => PS(20:0/20:3(8Z,11Z,14Z)) [Mitochondrial Inner Membrane]
7. PS(20:0/20:3(8Z,11Z,14Z)) => Carbon dioxide + PE(20:0/20:3(8Z,11Z,14Z)); enzyme: Phosphatidylserine decarboxylase proenzyme, mitochondrial (PISD)

## Linked pathways
Phosphatidylcholine Biosynthesis via PC(20:0/20:3(8Z,11Z,14Z))

## Proteins
Phosphatidylserine decarboxylase proenzyme, mitochondrial (PISD, Q58DH2); Ethanolamine-phosphate cytidylyltransferase (PCYT2, Q5EA75); Choline kinase alpha (CHKA, F1MI39); Phosphatidylserine synthase 1 (PTDSS1, Q2KHY9); Ethanolaminephosphotransferase 1 (SELENOI, Q17QM4)

## Metabolites
Adenosine diphosphate; Adenosine triphosphate; CDP-Ethanolamine; Carbon dioxide; Choline; Cytidine monophosphate; Cytidine triphosphate; DG(20:0/20:3(8Z,11Z,14Z)/0:0); Ethanolamine; Hydrogen Ion; L-Serine; O-Phosphoethanolamine; PC(20:0/20:3(8Z,11Z,14Z)); PE(20:0/20:3(8Z,11Z,14Z)); PS(20:0/20:3(8Z,11Z,14Z)); Pyrophosphate

## References
PMID 19393038, PMID 16305752, PMID 6859873